One subsystem of AGORA2 Staphylococcus aureus M0055, a genome-scale metabolic model of Staphylococcus aureus M0055, version 2.01: 3 reactions and 4 genes.

1. 4-Hydroxy-L-threonine synthase, EC 4.2.3.1
   H2O + O-Phospho-4-hydroxy-L-threonine => 4-Hydroxy-L-threonine + phosphate  (cytosol)
   Genes: UEW_RS09515

2. Erythronate 4-phosphate (4per) dehydrogenase, EC 1.1.1.290
   4-Phospho-D-erythronate + NAD+ <=> H+ + NADH + 2-Oxo-3-hydroxy-4-phosphobutanoate  (cytosol)
   Genes: 1158508.3.1642_4.peg

3. Pyridoxine biosynthesis glutamine amidotransferase, EC 2.4.2.-
   Glyceraldehyde 3-phosphate + L-glutamine + D-ribulose 5-phosphate(2-) => L-glutamate + 3 H2O + H+ + phosphate + Pyridoxal 5-phosphate  (cytosol)
   Genes: UEW_RS05440 or UEW_RS05435

Subsystem: Vitamin B6 metabolism